A KEGG organism pathway
Organism: Allobosea sp. RAC05 (Prokaryotes > Bacteria > Alphaproteobacteria > Allobosea)
The steps and any description are KEGG's general ones. This genome's genes are matched to them by orthology.

Reaction sequence 1:
1. Pyruvate + Thiamin diphosphate => 2-(alpha-Hydroxyethyl)thiamine diphosphate. Pyruvate + Thiamin diphosphate <=> 2-(alpha-Hydroxyethyl)thiamine diphosphate + CO2 (R00014, EC 1.2.4.1). Catalysed by pyruvate dehydrogenase E1 component subunit alpha: pdhA (BSY19_2690); pyruvate dehydrogenase E1 component subunit beta: BSY19_2691; pyruvate dehydrogenase E1 component: BSY19_4355.
2. 2-(alpha-Hydroxyethyl)thiamine diphosphate + Enzyme N6-(lipoyl)lysine <=> [Dihydrolipoyllysine-residue acetyltransferase] S-acetyldihydrolipoyllysine + Thiamin diphosphate (R03270, EC 1.2.4.1). Catalysed by pyruvate dehydrogenase E1 component subunit alpha: pdhA; pyruvate dehydrogenase E1 component subunit beta: BSY19_2691; pyruvate dehydrogenase E1 component: BSY19_4355.
3. [Dihydrolipoyllysine-residue acetyltransferase] S-acetyldihydrolipoyllysine <=> Acetyl-CoA + Enzyme N6-(dihydrolipoyl)lysine. Acetyl-CoA + Enzyme N6-(dihydrolipoyl)lysine <=> CoA + [Dihydrolipoyllysine-residue acetyltransferase] S-acetyldihydrolipoyllysine (R02569, EC 2.3.1.12). Catalysed by pyruvate dehydrogenase E2 component (dihydrolipoyllysine-residue acetyltransferase): BSY19_2692.
* Alternative to steps 1-3: Pyruvate => Acetyl-CoA. Pyruvate + CoA + NAD+ <=> Acetyl-CoA + CO2 + NADH + H+ (R00209, EC 1.2.1.104). Catalysed by pyruvate dehydrogenase E1 component subunit alpha: pdhA; pyruvate dehydrogenase E1 component subunit beta: BSY19_2691; pyruvate dehydrogenase E1 component: BSY19_4355; dihydrolipoyl dehydrogenase: lpdA (BSY19_2693), lpdA (BSY19_4231), BSY19_714; pyruvate dehydrogenase E2 component (dihydrolipoyllysine-residue acetyltransferase): BSY19_2692.
4. Enzyme N6-(dihydrolipoyl)lysine <=> Enzyme N6-(lipoyl)lysine. Enzyme N6-(dihydrolipoyl)lysine + NAD+ <=> Enzyme N6-(lipoyl)lysine + NADH + H+ (R07618, EC 1.8.1.4). Catalysed by dihydrolipoyl dehydrogenase: lpdA, BSY19_714.

Reaction sequence 2:
1. Acetyl-CoA <=> Acetyl phosphate. Acetyl-CoA + Orthophosphate <=> CoA + Acetyl phosphate (R00230, EC 2.3.1.8). Catalysed by phosphate acetyltransferase: BSY19_145.
2. Acetyl phosphate <=> Acetate. ATP + Acetate <=> ADP + Acetyl phosphate (R00315, EC 2.7.2.1). Catalysed by acetate kinase: ackA (BSY19_146).

Reaction sequence 3:
1. Phosphoenolpyruvate + CO2 => Oxaloacetate. Orthophosphate + Oxaloacetate <=> H2O + Phosphoenolpyruvate + CO2 (R00345, EC 4.1.1.31). Catalysed by phosphoenolpyruvate carboxylase: BSY19_3279.
2. Oxaloacetate <=> (S)-Malate. (S)-Malate + NAD+ <=> Oxaloacetate + NADH + H+ (R00342, EC 1.1.1.37). Catalysed by malate dehydrogenase: mdh (BSY19_4237).

Reaction sequence 4:
1. (S)-Malate <=> Pyruvate + CO2. (S)-Malate + NADP+ <=> Pyruvate + CO2 + NADPH + H+ (R00216, EC 1.1.1.40). Catalysed by malate dehydrogenase (oxaloacetate-decarboxylating)(NADP+): BSY19_1808, tme (BSY19_518).
2. Pyruvate <=> Phosphoenolpyruvate. ATP + Pyruvate + Orthophosphate <=> AMP + Phosphoenolpyruvate + Diphosphate (R00206, EC 2.7.9.1). Catalysed by pyruvate, orthophosphate dikinase: ppdK (BSY19_1670).

Further reactions:
* Phosphoenolpyruvate => Pyruvate. ATP + Pyruvate <=> ADP + Phosphoenolpyruvate (R00200, EC 2.7.1.40). Catalysed by pyruvate kinase: pyk (BSY19_4647).
* Acetate <=> Acetyl adenylate. ATP + Acetate <=> Diphosphate + Acetyl adenylate (R00316, EC 6.2.1.1). Catalysed by acetyl-CoA synthetase: BSY19_4190, acs (BSY19_7), BSY19_4458.
* Acetyl adenylate <=> Acetyl-CoA. Acetyl adenylate + CoA <=> AMP + Acetyl-CoA (R00236, EC 6.2.1.1). Catalysed by acetyl-CoA synthetase: BSY19_4190, acs, BSY19_4458.
* Acetyl-CoA => Acetoacetyl-CoA. 2 Acetyl-CoA <=> CoA + Acetoacetyl-CoA (R00238, EC 2.3.1.9). Catalysed by acetyl-CoA C-acetyltransferase: BSY19_1469, BSY19_4282, BSY19_4463, BSY19_4498.
* Acetyl-CoA => (S)-Malate. (S)-Malate + CoA <=> Acetyl-CoA + H2O + Glyoxylate (R00472, EC 2.3.3.9). Catalysed by malate synthase: aceB (BSY19_4094).
* Acetyl-CoA => Malonyl-CoA. ATP + Acetyl-CoA + HCO3- <=> ADP + Orthophosphate + Malonyl-CoA (R00742, EC 6.4.1.2). Catalysed by acetyl-CoA carboxylase, biotin carboxylase subunit: accC (BSY19_2791); acetyl-CoA carboxylase carboxyl transferase subunit alpha: accA (BSY19_77); acetyl-CoA carboxylase carboxyl transferase subunit beta: accD (BSY19_460); acetyl-CoA carboxylase biotin carboxyl carrier protein: accB (BSY19_2792).
* Acetyl-CoA <=> Acetate. Acetyl-CoA + Propanoate <=> Acetate + Propanoyl-CoA (R00928, EC 2.8.3.1). Catalysed by propionate CoA-transferase: BSY19_4326.
* Acetyl-CoA => alpha-Isopropylmalate. alpha-Isopropylmalate + CoA <=> Acetyl-CoA + 3-Methyl-2-oxobutanoic acid + H2O (R01213, EC 2.3.3.13). Catalysed by 2-isopropylmalate synthase: BSY19_1987, leuA (BSY19_3459).
* (R)-Lactate => Pyruvate. (R)-Lactate + 2 Ferricytochrome c <=> Pyruvate + 2 Ferrocytochrome c + 2 H+ (R00197, EC 1.1.2.4). Catalysed by D-lactate dehydrogenase (cytochrome): BSY19_3501.
* Oxaloacetate <=> Phosphoenolpyruvate. ATP + Oxaloacetate <=> ADP + Phosphoenolpyruvate + CO2 (R00341, EC 4.1.1.49). Catalysed by phosphoenolpyruvate carboxykinase (ATP): pckA (BSY19_679).
* Phosphoenolpyruvate => Pyruvate. Nucleoside triphosphate + Pyruvate <=> NDP + Phosphoenolpyruvate (R02320, EC 2.7.1.40). Catalysed by pyruvate kinase: pyk.
* (S)-Malate <=> Fumarate. (S)-Malate <=> Fumarate + H2O (R01082, EC 4.2.1.2). Catalysed by fumarate hydratase, class I: BSY19_1249; fumarate hydratase, class II: fumC (BSY19_3497).
* (S)-Lactate => Pyruvate. (S)-Lactate + 2 Ferricytochrome c <=> Pyruvate + 2 Ferrocytochrome c + 2 H+ (R00196, EC 1.1.2.3). Catalysed by L-lactate dehydrogenase (cytochrome): BSY19_3571.
* Acetaldehyde <=> Acetate. Acetaldehyde + NAD+ + H2O <=> Acetate + NADH + H+ (R00710, EC 1.2.1.3). Catalysed by aldehyde dehydrogenase (NAD+): BSY19_3890, BSY19_3903, BSY19_3627.
* Ethanol <=> Acetaldehyde. Ethanol + NAD+ <=> Acetaldehyde + NADH + H+ (R00754, EC 1.1.1.1). Catalysed by S-(hydroxymethyl)glutathione dehydrogenase / alcohol dehydrogenase: BSY19_4098, BSY19_637; alcohol dehydrogenase, propanol-preferring: BSY19_2977.
* (R)-S-Lactoylglutathione => (R)-Lactate. (R)-S-Lactoylglutathione + H2O <=> Glutathione + (R)-Lactate (R01736, EC 3.1.2.6). Catalysed by hydroxyacylglutathione hydrolase: gloB (BSY19_75), BSY19_1251.
* (R)-Lactaldehyde <=> Methylglyoxal. (R)-Lactaldehyde + NAD+ <=> Methylglyoxal + NADH + H+ (R02527, EC 1.1.1.79). Catalysed by glyoxylate/hydroxypyruvate reductase: BSY19_564, BSY19_3633.
* (R)-S-Lactoylglutathione <=> Methylglyoxal. (R)-S-Lactoylglutathione <=> Glutathione + Methylglyoxal (R02530, EC 4.4.1.5). Catalysed by lactoylglutathione lyase: BSY19_1869.

Name of this pathway: Pyruvate metabolism - Allobosea sp. RAC05
KEGG pathway bos00620
Class: Metabolism > Carbohydrate metabolism

Modules complete in this genome:
* Phosphate acetyltransferase-acetate kinase pathway, acetyl-CoA => acetate (M00579)
* CAM (Crassulacean acid metabolism), dark (M00168)
* Pyruvate oxidation, pyruvate => acetyl-CoA (M00307)
* CAM (Crassulacean acid metabolism), light (M00169)
